Organism: Homo sapiens
Category: Metabolite Pathway / Metabolic

## Summary
A triglyceride (TG, triacylglycerol, TAG, or triacylglyceride) is an ester derived from glycerol and three fatty acids. Triglycerides are the main constituents of body fat in humans and other animals, as well as vegetable fat. They are also present in the blood to enable the bidirectional transference of adipose fat and blood glucose from the liver, and are a major component of human skin oils. (Wikipedia) De novo biosynthesis of triglycerides is also known as the phosphatidic acid pathway, and it is mainly associated with the liver and adipose tissue. All membrane-localized enzymes are coloured dark green in the image. First, dihydroxyacetone phosphate (or glycerone phosphate) from glycolysis is used by the cytosolic enzyme glycerol-3-phosphate dehydrogenase [NAD(+)] to synthesize sn-glycerol 3-phosphate. Second, the mitochondrial outer membrane enzyme glycerol-3-phosphate acyltransferase esterifies an acyl-group to the sn-1 position of sn-glycerol 3-phosphate to form 1-acyl-sn-glycerol 3-phosphate (lysophosphatidic acid or LPA). The next three steps are localized to the endoplasmic reticulum membrane. The enzyme 1-acyl-sn-glycerol-3-phosphate acyltransferase converts LPA into phosphatidic acid (1,2-diacyl-sn-glycerol 3-phosphate) by esterifying an acyl-group to the sn-2 position of the glycerol backbone. Next, magnesium-dependent phosphatidate phosphatase catalyzes the conversion of phosphatidic acid into diacylglycerol. Last, the enzyme diacylglycerol O-acyltransferase synthesizes triacylglycerol from diacylglycerol and a fatty acyl-CoA.

## Proteins
Glycerol-3-phosphate acyltransferase 1, mitochondrial (GPAM, Q9HCL2); Glycerol-3-phosphate dehydrogenase [NAD(+)], cytoplasmic (GPD1, P21695); 1-acyl-sn-glycerol-3-phosphate acyltransferase alpha (AGPAT1, Q99943); Diacylglycerol O-acyltransferase 1 (DGAT1, O75907); Phosphatidate phosphatase LPIN1 (LPIN1, Q14693)

## Metabolites
Coenzyme A; DG(18:1(11Z)/20:2(11Z,14Z)/0:0); Dihydroxyacetone phosphate; Eicosadienoyl-CoA; Glycerol 3-phosphate; Hydrogen Ion; LPA(18:1(11Z)/0:0); NAD; NADH; PA(18:1(11Z)/20:2(11Z,14Z)); Phosphate; TG(18:1(11Z)/20:2(11Z,14Z)/18:1(11Z)); Water; cis-Vaccenoyl-CoA

## Steps
1. NADH + Dihydroxyacetone phosphate + Hydrogen Ion => NAD + Glycerol 3-phosphate; catalyst: Glycerol-3-phosphate dehydrogenase [NAD(+)], cytoplasmic (GPD1)
2. Glycerol 3-phosphate + cis-Vaccenoyl-CoA => Coenzyme A + LPA(18:1(11Z)/0:0); catalyst: Glycerol-3-phosphate acyltransferase 1, mitochondrial (GPAM)
3. Eicosadienoyl-CoA + LPA(18:1(11Z)/0:0) => Coenzyme A + PA(18:1(11Z)/20:2(11Z,14Z)); catalyst: 1-acyl-sn-glycerol-3-phosphate acyltransferase alpha (AGPAT1)
4. Water + PA(18:1(11Z)/20:2(11Z,14Z)) => DG(18:1(11Z)/20:2(11Z,14Z)/0:0) + Phosphate; catalyst: Phosphatidate phosphatase LPIN1 (LPIN1)
5. DG(18:1(11Z)/20:2(11Z,14Z)/0:0) + cis-Vaccenoyl-CoA => TG(18:1(11Z)/20:2(11Z,14Z)/18:1(11Z)) + Coenzyme A; catalyst: Diacylglycerol O-acyltransferase 1 (DGAT1)

## Linked pathways
Glycolysis via Dihydroxyacetone phosphate

## References
PMID 18238778, PMID 21873652, PMID 16214399, PMID 8944226, PMID 24549054, PMID 7772607, PMID 14702039, PMID 17974005

Pathway: De Novo Triacylglycerol Biosynthesis TG(18:1(11Z)/20:2(11Z,14Z)/18:1(11Z)) (SMP0033067, PW033969)